One subsystem of E. coli iJR904 (bioasp/meneco-pp), a genome-scale metabolic model of an organism or community that the file does not name: 22 reactions.
The model file names no subsystems; reactions are grouped by the subsystem or pathway that their identifiers have in BiGG, VMH, KEGG or MetaCyc, so a group may be only a fragment of its pathway.

1. 3-deoxy-D-arabino-heptulosonate 7-phosphate synthetase, EC 2.5.1.54
   D-Erythrose 4-phosphate + H2O + Phosphoenolpyruvate => Phosphate + 2-Dehydro-3-deoxy-D-arabino-heptonate 7-phosphate  (cytosol)

2. 3-dehydroquinate synthase, EC 4.2.3.4
   2-Dehydro-3-deoxy-D-arabino-heptonate 7-phosphate => Phosphate + 3-Dehydroquinate  (cytosol)

3. 3-dehydroquinate dehydratase, irreversible, EC 4.2.1.10
   3-Dehydroquinate => H2O + 3-Dehydroshikimate  (cytosol)

4. Shikimate dehydrogenase, EC 1.1.1.25, 1.1.1.282
   3-Dehydroshikimate + H+ + Nicotinamide adenine dinucleotide phosphate - reduced <=> Shikimate + Nicotinamide adenine dinucleotide phosphate  (cytosol)

5. Quinate dehydrogenase, EC 1.1.1.24, 1.1.1.282
   Nicotinamide adenine dinucleotide + Quinate <=> 2 H+ + 3-Dehydroquinate + Nicotinamide adenine dinucleotide - reduced  (cytosol)

6. Phenylalanine transaminase, EC 2.6.1.1, 2.6.1.5, 2.6.1.57
   2-Oxoglutarate + phe-L <=> glu-L + Phenylpyruvate  (cytosol)

7. Tyrosine transaminase, EC 2.6.1.1, 2.6.1.5, 2.6.1.57
   2-Oxoglutarate + tyr-L <=> glu-L + 3-(4-Hydroxyphenyl)pyruvate  (cytosol)

8. 3-phosphoshikimate 1-carboxyvinyltransferase, EC 2.5.1.19
   Phosphoenolpyruvate + Shikimate 5-phosphate <=> Phosphate + 5-O-(1-Carboxyvinyl)-3-phosphoshikimate  (cytosol)

9. Chorismate synthase, EC 4.2.3.5
   5-O-(1-Carboxyvinyl)-3-phosphoshikimate => Phosphate + Chorismate  (cytosol)

10. Anthranilate synthase, EC 4.1.3.27
   Chorismate + gln-L => Pyruvate + H+ + glu-L + Anthranilate  (cytosol)

11. Acetyl-CoA:anthranilate acetyltransferase
   Acetyl-CoA + Anthranilate => N-Acetylanthranilate + Coenzyme A  (cytosol)

12. Anthranilate phosphoribosyltransferase, EC 2.4.2.18
   Anthranilate + 5-Phospho-alpha-D-ribose 1-diphosphate => N-(5-Phospho-D-ribosyl)anthranilate + Diphosphate  (cytosol)

13. Phosphoribosylanthranilate isomerase (irreversible), EC 5.3.1.24
   N-(5-Phospho-D-ribosyl)anthranilate => 1-(2-Carboxyphenylamino)-1-deoxy-D-ribulose 5-phosphate  (cytosol)

14. Indole-3-glycerol-phosphate synthase, EC 4.1.1.48
   1-(2-Carboxyphenylamino)-1-deoxy-D-ribulose 5-phosphate + H+ => CO2 + C'-(3-Indolyl)-glycerol 3-phosphate + H2O  (cytosol)

15. Tryptophan synthase (indoleglycerol phosphate), EC 4.2.1.20
   C'-(3-Indolyl)-glycerol 3-phosphate + ser-L => trp-L + H2O + Glyceraldehyde 3-phosphate  (cytosol)

16. Tryptophanase (L-tryptophan), EC 4.1.99.1
   H2O + trp-L <=> Pyruvate + Indole + Ammonium  (cytosol)

17. Tryptophan synthase (indole), EC 4.2.1.122, 4.2.1.20
   Indole + ser-L => trp-L + H2O  (cytosol)

18. Tryptophan synthase (indoleglycerol phosphate), EC 4.1.2.8, 4.2.1.20
   C'-(3-Indolyl)-glycerol 3-phosphate => Indole + Glyceraldehyde 3-phosphate  (cytosol)

19. Chorismate mutase, EC 5.4.99.5
   Chorismate => Prephenate  (cytosol)

20. Prephenate dehydrogenase, EC 1.3.1.12
   Nicotinamide adenine dinucleotide + Prephenate => CO2 + Nicotinamide adenine dinucleotide - reduced + 3-(4-Hydroxyphenyl)pyruvate  (cytosol)

21. Prephenate dehydratase, EC 4.2.1.51, 4.2.1.91
   H+ + Prephenate => CO2 + Phenylpyruvate + H2O  (cytosol)

22. Phospho-L-tyrosine phosphatase (periplasmic)
   H2O + Phosphotyrosine => tyr-L + Phosphate  (periplasm)

Subsystem: Tyrosine, Tryptophan, and Phenylalanine Metabolism